Chloroalkane and chloroalkene degradation - Aggregatibacter aphrophilus NJ8700
KEGG pathway aap00625
Organism: Aggregatibacter aphrophilus NJ8700 (Prokaryotes > Bacteria > other Gammaproteobacteria > Aggregatibacter)
Projected from a reference pathway through KEGG orthologs, so not all of it need apply to this organism.
Class: Metabolism > Xenobiotics biodegradation and metabolism

## Reactions
  Chloroacetic acid => Glycolate. Chloroacetic acid + H2O <=> Glycolate + Hydrochloric acid (R05287, EC 3.8.1.2). Catalysed by 2-haloacid dehalogenase: NT05HA_1660.
  trans-3-Chloro-2-propene-1-ol => trans-3-Chloroallyl aldehyde. trans-3-Chloro-2-propene-1-ol + NAD+ <=> trans-3-Chloroallyl aldehyde + NADH + H+ (R05233, EC 1.1.1.1). Catalysed by acetaldehyde dehydrogenase / alcohol dehydrogenase: NT05HA_1312.
  cis-3-Chloro-2-propene-1-ol => cis-3-Chloroallyl aldehyde. cis-3-Chloro-2-propene-1-ol + NAD+ <=> cis-3-Chloroallyl aldehyde + NADH + H+ (R05234, EC 1.1.1.1). Catalysed by acetaldehyde dehydrogenase / alcohol dehydrogenase: NT05HA_1312.
